Cardiolipin Biosynthesis CL(8:0/13:0/16:0/16:0) (SMP0668871)

Organism: Rattus norvegicus
Category: Metabolite Pathway / Metabolic
Propagated by homology from SMP0227599

Description:
Cardiolipin (CL) is an important component of the inner mitochondrial membrane where it constitutes about 20% of the total lipid composition. It is essential for the optimal function of numerous enzymes that are involved in mitochondrial energy metabolism (Wikipedia). Cardiolipin biosynthesis occurs mainly in the mitochondria, but there also exists an alternative synthesis route for CDP-diacylglycerol that takes place in the endoplasmic reticulum. This second route may supplement this pathway. All membrane-localized enzymes are coloured dark green in the image. First, dihydroxyacetone phosphate (or glycerone phosphate) from glycolysis is used by the cytosolic enzyme glycerol-3-phosphate dehydrogenase [NAD(+)] to synthesize sn-glycerol 3-phosphate. Second, the mitochondrial outer membrane enzyme glycerol-3-phosphate acyltransferase esterifies an acyl-group to the sn-1 position of sn-glycerol 3-phosphate to form 1-acyl-sn-glycerol 3-phosphate (lysophosphatidic acid or LPA). Third, the enzyme 1-acyl-sn-glycerol-3-phosphate acyltransferase converts LPA into phosphatidic acid (PA or 1,2-diacyl-sn-glycerol 3-phosphate) by esterifying an acyl-group to the sn-2 position of the glycerol backbone. PA is then transferred to the inner mitochondrial membrane to continue cardiolipin synthesis. Fourth, magnesium-dependent phosphatidate cytidylyltransferase catalyzes the conversion of PA into CDP-diacylglycerol. Fifth, CDP-diacylglycerol--glycerol-3-phosphate 3-phosphatidyltransferase synthesizes phosphatidylglycerophosphate (PGP). Sixth, phosphatidylglycerophosphatase and protein-tyrosine phosphatase dephosphorylates PGP to form phosphatidylglycerol (PG). Last, cardiolipin synthase catalyzes the synthesis of cardiolipin by transferring a phosphatidyl group from a second CDP-diacylglycerol to PG. It requires a divalent metal cation cofactor.

References:
PMID 15057822, PMID 22673903, PMID 15489334, PMID 15632090